glycolysis III (from glucose) in an organism or community that the file does not name
Subsystem of filtered-Reactions.tbl (DriesClose/Validation-PaRMMoSaHN), a genome-scale metabolic model of an organism or community that the file does not name. It holds 38 reactions and 13 genes.

reaction | equation | compartment | EC | gene rule | PMID
2-phospho-D-glycerate hydro-lyase (phosphoenolpyruvate-forming) | 2-Phospho-D-glycerate ⇌ H2O + Phosphoenolpyruvate | cytosol | 4.2.1.11 | OCPOBL_03835 | -
ATP:pyruvate 2-O-phosphotransferase | H+ + ADP + Phosphoenolpyruvate → Pyruvate + ATP | cytosol | 2.7.1.40 | OCPOBL_28815 | -
GTP:pyruvate 2-O-phosphotransferase | H+ + Phosphoenolpyruvate + GDP → Pyruvate + GTP | cytosol | 2.7.1.40 | OCPOBL_28815 | -
CTP:pyruvate 2-O-phosphotransferase | H+ + Phosphoenolpyruvate + CDP → Pyruvate + CTP | cytosol | 2.7.1.40 | OCPOBL_28815 | -
CTP:D-fructose-6-phosphate 1-phosphotransferase | CTP + D-fructose-6-phosphate → H+ + CDP + D-fructose-1,6-bisphosphate | cytosol | 2.7.1.11 | OCPOBL_20370 or OCPOBL_22900 | -
D-fructose-1,6-bisphosphate D-glyceraldehyde-3-phosphate-lyase (glycerone-phosphate-forming) | D-fructose-1,6-bisphosphate ⇌ Glycerone-phosphate + Glyceraldehyde3-phosphate | cytosol | 4.1.2.13, 4.1.2.7 | OCPOBL_10280 or OCPOBL_11125 | -
D-glyceraldehyde-3-phosphate aldose-ketose-isomerase | Glyceraldehyde3-phosphate ⇌ Glycerone-phosphate | cytosol | 5.3.1.1 | OCPOBL_03765 | -
Sedoheptulose 1,7-bisphosphate D-glyceraldehyde-3-phosphate-lyase | Sedoheptulose 1,7-bisphosphate ⇌ Glycerone-phosphate + D-Erythrose4-phosphate | cytosol | 4.1.2.13, 4.1.2.7 | OCPOBL_10280 or OCPOBL_11125 | -
D-Fructose 1-phosphate D-glyceraldehyde-3-phosphate-lyase | D-fructose-1-phosphate ⇌ Glycerone-phosphate + D-Glyceraldehyde | cytosol | 4.1.2.13, 4.1.2.7 | OCPOBL_10280 or OCPOBL_11125 | -
beta-D-fructose-1,6-bisphosphate D-glyceraldehyde-3-phosphate-lyase (glycerone-phosphate-forming) | 1,6-di-O-phosphonato-beta-D-fructofuranose ⇌ Glycerone-phosphate + Glyceraldehyde3-phosphate | cytosol | 4.1.2.13, 4.1.2.7 | OCPOBL_10280 or OCPOBL_11125 | -
D-Glyceraldehyde-3-phosphate:NAD+ oxidoreductase(phosphorylating) | Phosphate + NAD + Glyceraldehyde3-phosphate ⇌ H+ + NADH + 1,3-Bisphospho-D-glycerate | cytosol | 1.2.1.12 | OCPOBL_03755 | -
ATP:3-phospho-D-glycerate 1-phosphotransferase | ATP + 3-Phosphoglycerate ⇌ ADP + 1,3-Bisphospho-D-glycerate | cytosol | 2.7.2.3 | OCPOBL_03760 | -
CTP:Sedoheptulose 7-phosphate 1-phosphotransferase | CTP + Sedoheptulose7-phosphate → H+ + CDP + Sedoheptulose 1,7-bisphosphate | cytosol | 2.7.1.11 | OCPOBL_20370 or OCPOBL_22900 | -
CTP:D-Tagatose 6-phosphate 1-phosphotransferase | CTP + D-Tagatose 6-phosphate → H+ + CDP + D-Tagatose 1,6-biphosphate | cytosol | 2.7.1.11 | OCPOBL_20370 or OCPOBL_22900 | -
CTP:D-fructose-6-phosphate 1-phosphotransferase | CTP + 6-O-phosphonato-beta-D-fructofuranose → H+ + CDP + 1,6-di-O-phosphonato-beta-D-fructofuranose | cytosol | 2.7.1.11 | OCPOBL_20370 or OCPOBL_22900 | -
UTP:pyruvate 2-O-phosphotransferase | H+ + UDP + Phosphoenolpyruvate → Pyruvate + UTP | cytosol | 2.7.1.40 | OCPOBL_28815 | -
UTP:D-fructose-6-phosphate 1-phosphotransferase | UTP + D-fructose-6-phosphate → H+ + UDP + D-fructose-1,6-bisphosphate | cytosol | 2.7.1.11 | OCPOBL_20370 or OCPOBL_22900 | -
UTP:Sedoheptulose 7-phosphate 1-phosphotransferase | UTP + Sedoheptulose7-phosphate → H+ + UDP + Sedoheptulose 1,7-bisphosphate | cytosol | 2.7.1.11 | OCPOBL_20370 or OCPOBL_22900 | -
UTP:D-Tagatose 6-phosphate 1-phosphotransferase | UTP + D-Tagatose 6-phosphate → H+ + UDP + D-Tagatose 1,6-biphosphate | cytosol | 2.7.1.11 | OCPOBL_20370 or OCPOBL_22900 | -
UTP:D-fructose-6-phosphate 1-phosphotransferase | UTP + 6-O-phosphonato-beta-D-fructofuranose → H+ + UDP + 1,6-di-O-phosphonato-beta-D-fructofuranose | cytosol | 2.7.1.11 | OCPOBL_20370 or OCPOBL_22900 | -
ITP:pyruvate 2-O-phosphotransferase | H+ + Phosphoenolpyruvate + IDP → Pyruvate + ITP | cytosol | 2.7.1.40 | OCPOBL_28815 | -
ITP:D-fructose-6-phosphate 1-phosphotransferase | ITP + D-fructose-6-phosphate → H+ + IDP + D-fructose-1,6-bisphosphate | cytosol | 2.7.1.11 | OCPOBL_20370 or OCPOBL_22900 | -
ITP:Sedoheptulose 7-phosphate 1-phosphotransferase | ITP + Sedoheptulose7-phosphate → H+ + IDP + Sedoheptulose 1,7-bisphosphate | cytosol | 2.7.1.11 | OCPOBL_20370 or OCPOBL_22900 | -
ITP:D-Tagatose 6-phosphate 1-phosphotransferase | ITP + D-Tagatose 6-phosphate → H+ + IDP + D-Tagatose 1,6-biphosphate | cytosol | 2.7.1.11 | OCPOBL_20370 or OCPOBL_22900 | -
ITP:D-fructose-6-phosphate 1-phosphotransferase | ITP + 6-O-phosphonato-beta-D-fructofuranose → H+ + IDP + 1,6-di-O-phosphonato-beta-D-fructofuranose | cytosol | 2.7.1.11 | OCPOBL_20370 or OCPOBL_22900 | -
dATP:pyruvate 2-O-phosphotransferase | H+ + Phosphoenolpyruvate + dADP → Pyruvate + dATP | cytosol | 2.7.1.40 | OCPOBL_28815 | -
dGTP:pyruvate 2-O-phosphotransferase | H+ + Phosphoenolpyruvate + dGDP → Pyruvate + dGTP | cytosol | 2.7.1.40 | OCPOBL_28815 | -
NTP:pyruvate O2-phosphotransferase | H+ + Phosphoenolpyruvate + NDP → Pyruvate + NTP | cytosol | 2.7.1.40 | OCPOBL_28815 | -
D-glucose-6-phosphate aldose-ketose-isomerase | D-glucose-6-phosphate ⇌ D-fructose-6-phosphate | cytosol | 5.3.1.9 | OCPOBL_16605 or OCPOBL_20340 | -
ATP:D-fructose-6-phosphate 1-phosphotransferase | ATP + D-fructose-6-phosphate → H+ + ADP + D-fructose-1,6-bisphosphate | cytosol | 2.7.1.11 | OCPOBL_20370 or OCPOBL_22900 | -
beta-D-Glucose 6-phosphate ketol-isomerase | beta-D-Glucose 6-phosphate ⇌ D-fructose-6-phosphate | cytosol | 5.3.1.9 | OCPOBL_16605 or OCPOBL_20340 | -
2-Phospho-D-glycerate 2,3-phosphomutase | 2-Phospho-D-glycerate ⇌ 3-Phosphoglycerate | cytosol | 5.4.2.12 | OCPOBL_03795 | -
ATP:Sedoheptulose 7-phosphate 1-phosphotransferase | ATP + Sedoheptulose7-phosphate → H+ + ADP + Sedoheptulose 1,7-bisphosphate | cytosol | 2.7.1.11 | OCPOBL_20370 or OCPOBL_22900 | -
alpha-D-Glucose 6-phosphate ketol-isomerase | D-glucose-6-phosphate ⇌ beta-D-Glucose 6-phosphate | cytosol | 5.3.1.9 | OCPOBL_16605 or OCPOBL_20340 | -
ATP:D-tagatose-6-phosphate 1-phosphotransferase | ATP + D-Tagatose 6-phosphate → H+ + ADP + D-Tagatose 1,6-biphosphate | cytosol | 2.7.1.11 | OCPOBL_17685 or OCPOBL_20370 or OCPOBL_22900 | -
3-Phospho-D-erythronate hydro-lyase | 3-Phospho-D-erythronate ⇌ H2O + Phosphoenol-4-deoxy-3-tetrulosonate | cytosol | 4.2.1.11 | OCPOBL_03835 | -
alpha-D-Glucose 6-phosphate ketol-isomerase | 6-O-phosphonato-alpha-D-glucopyranose ⇌ 6-O-phosphonato-beta-D-fructofuranose | cytosol | 5.3.1.9 | OCPOBL_16605 or OCPOBL_20340 | -
ATP:D-fructose-6-phosphate 1-phosphotransferase | ATP + 6-O-phosphonato-beta-D-fructofuranose → H+ + ADP + 1,6-di-O-phosphonato-beta-D-fructofuranose | cytosol | 2.7.1.11 | OCPOBL_20370 or OCPOBL_22900 | -